One subsystem of blankName (saracardoso/Metabolic_Models), a genome-scale metabolic model of Homo sapiens: 230 reactions and 97 genes (part 2 of 2).

- 3alpha,7alpha-dihydroxy-5beta-cholestan-26-al + NADPH + O2 -> 3alpha,7alpha-dihydroxy-5beta-cholestanate + H2O + NADP+ in the mitochondria. MAR01693 (EC 1.14.13.15), encoded by CYP27A1. PMID 1708392, 9660774. Closed in the default model.
- 3alpha,7alpha-dihydroxy-5beta-cholestan-26-al + H2O + NADP+ -> 3alpha,7alpha-dihydroxy-5beta-cholestanate + 2 H+ + NADPH in the mitochondria. RE1807M (EC 1.14.13.67), encoded by CYP27A1. PMID 9660774. Closed in the default model.
- 5beta-cholestane-3alpha,7alpha,26-triol + H+ + NADPH + O2 -> 3alpha,7alpha-dihydroxy-5beta-cholestan-26-al + 2 H2O + NADP+ in the mitochondria. 5-Beta-Cytochrome P450, Family 27, Subfamily A, Polypeptide 1 (EC 1.14.13.15), encoded by CYP27A1. Closed in the default model.
- 5beta-cholestane-3alpha,7alpha,26-triol + NAD+ -> 3alpha,7alpha-dihydroxy-5beta-cholestan-26-al + H+ + NADH in the mitochondria. RE1804M (EC 1.5.3.11), encoded by CYP27A1. PMID 9660774. Closed in the default model.
- 5beta-cholestane-3alpha,7alpha-diol + H+ + NADPH + O2 -> 5beta-cholestane-3alpha,7alpha,27-triol + H2O + NADP+ in the mitochondria. MAR01687 (EC 1.14.15.15), encoded by CYP27A1. PMID 11454857. Closed in the default model.
- 5beta-cholestane-3alpha,7alpha,27-triol + NAD+ -> 3alpha,7alpha-dihydroxy-5beta-cholestan-27-al + H+ + NADH in the mitochondria. MAR01689 (EC 1.14.15.15), encoded by CYP27A1. PMID 9660774. Closed in the default model.
- 3alpha,7alpha-dihydroxy-5beta-cholestan-27-al + H2O + NADP+ -> 3alpha,7alpha-dihydroxy-5beta-cholestanate + 2 H+ + NADPH in the mitochondria. MAR01691 (EC 1.14.13.15), encoded by CYP27A1. PMID 9660774. Closed in the default model.
- 3alpha,7alpha-dihydroxy-5beta-cholestanate + ATP + CoA -> 25(R)DHCA-CoA + AMP + PPi in the endoplasmic reticulum. MAR01699 (EC 6.2.1.28, 6.2.1.7), encoded by SLC27A5 or SLC27A2. PMID 10198260, 12543708, 3183523. Closed in the default model.
- 3alpha,7alpha-dihydroxy-5beta-cholestanate + ATP + CoA -> 25(R)DHCA-CoA + AMP + PPi in the peroxisome. MAR01700 (EC 6.2.1.28, 6.2.1.7), encoded by SLC27A5 or SLC27A2. PMID 10198260, 12543708, 3183523.
- 25(R)DHCA-CoA -> 25(S)DHCA-CoA in the peroxisome. MAR01703 (EC 5.1.99.4), encoded by AMACR. PMID 7649182, 11060344, 10655068. Closed in the default model.
- 25(S)DHCA-CoA + O2 -> 3alpha,7alpha-dihydroxy-5beta-cholest-24-enoyl-CoA + H2O2 in the peroxisome. MAR01704 (EC 1.17.99.3), encoded by ACOX2. PMID 8943006, 8387517. Closed in the default model.
- 3alpha,7alpha-dihydroxy-5beta-cholest-24-enoyl-CoA + H2O -> (24R,25R)3alpha,7alpha,24-trihydroxy-5beta-cholestanoyl-CoA in the peroxisome. MAR01706 (EC 4.2.1.107), encoded by ACAA1 and EHHADH and HSD17B4. PMID 8902629.
- (24R,25R)3alpha,7alpha,24-trihydroxy-5beta-cholestanoyl-CoA + NAD+ -> 3alpha,7alpha-dihydroxy-24-oxo-5beta-cholestanoyl coa + H+ + NADH in the peroxisome. MAR01708 (EC 4.2.1.107), encoded by ACAA1 and EHHADH and HSD17B4. PMID 8902629.
- 3alpha,7alpha-dihydroxy-24-oxo-5beta-cholestanoyl coa + CoA -> chenodeoxycholoyl-CoA + propanoyl-CoA in the peroxisome. MAR01710 (EC 2.3.1.176, 2.3.1.154), encoded by ACAA1 or SCP2 or MYO5B. PMID 1703300, 10706581.
- chenodeoxycholoyl-CoA + taurine -> CoA + taurochenodeoxycholate in the peroxisome. MAR01720 (EC 2.3.1.65), encoded by BAAT. PMID 12810727, 6884990.
- chenodeoxycholoyl-CoA + glycine -> CoA + glycochenodeoxycholate in the peroxisome. Bile Acid Coenzyme A: Amino Acid N-Acyltransferase (EC 2.3.1.65), encoded by BAAT. Closed in the default model.
- (24R,25R)3alpha,7alpha,24-trihydroxy-5beta-cholestanoyl-CoA + 2 H+ + 2 NADPH + O2 -> 3alpha,7alpha-dihydroxy-5beta-cholest-24-enoyl-CoA + 3 H2O + 2 NADP+ in the peroxisome. Hydroxysteroid (17-Beta) Dehydrogenase 4, encoded by HSD17B4. Closed in the default model.
- 3alpha,7alpha-dihydroxy-5beta-cholest-24-enoyl-CoA + FADH2 + 0.5 O2 -> (24R,25R)3alpha,7alpha,24-trihydroxy-5beta-cholestanoyl-CoA + FAD in the peroxisome. Acyl-Coenzyme A Oxidase 2, Branched Chain (EC 1.3.3.6), encoded by ACOX2. PMID 11181649. Closed in the default model.
- 7 3alpha,7alpha-dihydroxy-5beta-cholest-24-enoyl-CoA + 3 CO2 + 8 CoA + 2 H2O -> 8 propanoyl-CoA + 7 Chenodeoxyglycocholoyl Coenzyme A in the peroxisome. Peroxisomal Thiolase 2 (EC 2.7.7.4), encoded by SCP2. PMID 1703300.
- glycine + Chenodeoxyglycocholoyl Coenzyme A -> CoA + glycochenodeoxycholate in the peroxisome. Bile Acid Coenzyme A: Amino Acid N-Acyltransferase (EC 2.3.1.65), encoded by BAAT.
- 25(R)DHCA-CoA + 0.5 O2 -> 3alpha,7alpha-dihydroxy-5beta-cholest-24-enoyl-CoA + H2O in the peroxisome. Alpha-Methylacyl Coenzyme A Racemase (Reductase) (EC 5.1.99.4), encoded by AMACR.
- 25(R)DHCA-CoA + CoA + O2 -> chenodeoxycholoyl-CoA + H2O + propanoyl-CoA in the peroxisome. Propionyl Coenzyme A C2-Trimethyltridecanoyltransferase (EC 2.3.1.154), encoded by SCP2. PMID 10706581.
- AMP + chenodeoxycholoyl-CoA + PPi -> ATP + chenodiol + CoA in the endoplasmic reticulum. MAR01727 (EC 6.2.1.7), encoded by SLC27A5 or SLC27A2. PMID 10749848, 10884298, 15026425, 438652, 6173037. Closed in the default model.
- cholesterol + H+ + NADPH + O2 -> 24-hydroxycholesterol + H2O + NADP+ in the cytosol. MAR01735 (EC 1.14.13.98), encoded by CYP46A1. PMID 14640697, 10377398.
- 24-hydroxycholesterol + H+ + NADPH + O2 -> cholest-5-ene-3beta,7alpha,24(S)-triol + H2O + NADP+ in the cytosol. MAR01737 (EC 1.14.13.99), encoded by CYP39A1. PMID 10748047. Closed in the default model.
- cholest-5-ene-3beta,7alpha,24(S)-triol + NAD+ -> 4-cholesten-7alpha,24(S)-diol-3-one + H+ + NADH in the cytosol. MAR01738 (EC 1.1.1.181), encoded by HSD3B7. PMID 12679481, 11067870. Closed in the default model.
- 4-cholesten-7alpha,24(S)-diol-3-one + H+ + NADPH + O2 -> 4-cholesten-7alpha,12alpha,24(S)-triol-3-one + H2O + NADP+ in the cytosol. MAR01739 (EC 1.14.13.95), encoded by CYP8B1. PMID 10051404. Closed in the default model.
- 4-cholesten-7alpha,12alpha,24(S)-triol-3-one + H+ + NADPH -> 5beta-cholestan-7alpha,12alpha,24(S)-triol-3-one + NADP+ in the cytosol. MAR01740 (EC 1.3.1.3), encoded by AKR1D1. PMID 7508385. Closed in the default model.
- 5beta-cholestan-7alpha,12alpha,24(S)-triol-3-one + H+ + NADPH -> 5beta-cholestan-3alpha,7alpha,12alpha,24(S)-tetrol + NADP+ in the cytosol. MAR01742 (EC 1.1.1.50), encoded by AKR1C4. PMID 11158055. Closed in the default model.
- 4-cholesten-7alpha,24(S)-diol-3-one + H+ + NADPH -> 5beta-cholestan-7alpha,24(S)-diol-3-one + NADP+ in the cytosol. MAR01741 (EC 1.3.1.3), encoded by AKR1D1. PMID 7508385. Closed in the default model.
- 5beta-cholestan-7alpha,24(S)-diol-3-one + H+ + NADPH -> 5beta-cholestan-3alpha,7alpha,24(S)-triol + NADP+ in the cytosol. MAR01743 (EC 1.1.1.50), encoded by AKR1C4. PMID 11158055. Closed in the default model.
- 5beta-cholestan-3alpha,7alpha,12alpha,24(S)-tetrol + H+ + NADPH + O2 -> 5beta-cholestan-3alpha,7alpha,12alpha,24(S),27-pentol + H2O + NADP+ in the mitochondria. MAR01746 (EC 1.14.13.15), encoded by CYP27A1. PMID 1708392, 2019602, 9660774. Closed in the default model.
- 5beta-cholestan-3alpha,7alpha,12alpha,24(S),27-pentol + H+ + NADPH + O2 -> 3alpha,7alpha,12alpha,24(S)-tetrahydroxy-5beta-cholestan-27-al + 2 H2O + NADP+ in the mitochondria. MAR01748 (EC 1.14.13.15), encoded by CYP27A1. PMID 1708392, 9660774. Closed in the default model.
- 3alpha,7alpha,12alpha,24(S)-tetrahydroxy-5beta-cholestan-27-al + NADPH + O2 -> H2O + NADP+ + tetraHCA in the mitochondria. MAR01750 (EC 1.14.13.15), encoded by CYP27A1. PMID 1708392, 9660774. Closed in the default model.
- 5beta-cholestan-3alpha,7alpha,24(S)-triol + H+ + NADPH + O2 -> 5beta-cholestan-3alpha,7alpha,24(S),27-tetrol + H2O + NADP+ in the mitochondria. MAR01747 (EC 1.14.13.15), encoded by CYP27A1. PMID 1708392, 2019602, 9660774. Closed in the default model.
- 5beta-cholestan-3alpha,7alpha,24(S),27-tetrol + H+ + NADPH + O2 -> 3alpha,7alpha,24(S)-trihydroxy-5beta-cholestan-27-al + 2 H2O + NADP+ in the mitochondria. MAR01749 (EC 1.14.13.15), encoded by CYP27A1. PMID 1708392, 9660774. Closed in the default model.
- 3alpha,7alpha,24(S)-trihydroxy-5beta-cholestan-27-al + NADPH + O2 -> 3,7,24THCA + H2O + NADP+ in the mitochondria. MAR01751 (EC 1.14.13.15), encoded by CYP27A1. PMID 1708392, 9660774. Closed in the default model.
- ATP + CoA + tetraHCA -> 25(R)TetraHCA-CoA + AMP + PPi in the cytosol. MAR01754 (EC 6.2.1.7), encoded by SLC27A5 or SLC27A2. PMID 10479480, 10749848, 11980911. Closed in the default model.
- 3,7,24THCA + ATP + CoA -> 3,7,24THCA-CoA + AMP + PPi in the cytosol. MAR01756 (EC 6.2.1.7), encoded by SLC27A5 or SLC27A2. PMID 10479480, 10749848, 11980911. Closed in the default model.
- 25(R)TetraHCA-CoA -> (24R,25R)3alpha,7alpha,12alpha,24-tetrahydroxy-5beta-cholestanoyl-CoA in the peroxisome. MAR01760 (EC 5.1.99.4), encoded by AMACR. PMID 7649182, 11060344, 10655068. Closed in the default model.
- 3,7,24THCA-CoA -> (24R,25R)3alpha,7alpha,24-trihydroxy-5beta-cholestanoyl-CoA in the peroxisome. MAR01761 (EC 5.1.99.4), encoded by AMACR. PMID 7649182, 11060344, 10655068. Closed in the default model.
- cholesterol + H+ + NADPH + O2 -> 27-hydroxycholesterol + H2O + NADP+ in the mitochondria. MAR01762 (EC 1.14.13.15), encoded by CYP27A1. PMID 1708392. Closed in the default model.
- 27-hydroxycholesterol + H+ + NADPH + O2 -> cholest-5-ene-3beta,7alpha,27-triol + H2O + NADP+ in the cytosol. MAR01765 (EC 1.14.13.100), encoded by CYP7B1. PMID 10588945. Closed in the default model.
- cholest-5-ene-3beta,7alpha,27-triol + NAD+ -> 4-cholesten-7alpha,27-diol-3-one + H+ + NADH in the cytosol. MAR01766 (EC 1.1.1.181), encoded by HSD3B7. PMID 12679481, 11067870. Closed in the default model.
- 4-cholesten-7alpha,27-diol-3-one + H+ + NADPH + O2 -> 4-cholesten-7alpha,12alpha,27-triol-3-one + H2O + NADP+ in the cytosol. MAR01767 (EC 1.14.13.95), encoded by CYP8B1. PMID 10051404. Closed in the default model.
- 4-cholesten-7alpha,12alpha,27-triol-3-one + H+ + NADPH -> 5beta-cholestan-7alpha,12alpha,27-triol-3-one + NADP+ in the cytosol. MAR01768 (EC 1.3.1.3), encoded by AKR1D1. PMID 7508385. Closed in the default model.
- 5beta-cholestan-7alpha,12alpha,27-triol-3-one + H+ + NADPH -> 5beta-cholestane-3alpha,7alpha,12alpha,26-tetrol + NADP+ in the cytosol. MAR01770 (EC 1.1.1.50), encoded by AKR1C4. PMID 11158055. Closed in the default model.
- 4-cholesten-7alpha,27-diol-3-one + H+ + NADPH -> 5beta-cholestan-7alpha,27-diol-3-one + NADP+ in the cytosol. MAR01769 (EC 1.3.1.3), encoded by AKR1D1. PMID 7508385. Closed in the default model.
- 5beta-cholestan-7alpha,27-diol-3-one + H+ + NADPH -> 5beta-cholestane-3alpha,7alpha,26-triol + NADP+ in the cytosol. MAR01771 (EC 1.1.1.50), encoded by AKR1C4. PMID 11158055. Closed in the default model.
- cholesterol + H+ + NADPH + O2 -> 25-hydroxycholesterol + H2O + NADP+ in the endoplasmic reticulum. MAR01776 (EC 1.14.99.38), encoded by CH25H. PMID 9852097.
- 25-hydroxycholesterol + H+ + NADPH + O2 -> cholest-5-ene-3beta,7alpha,25-triol + H2O + NADP+ in the endoplasmic reticulum. MAR01777 (EC 1.14.13.100), encoded by CYP7B1. PMID 10588945. Closed in the default model.
- 25-hydroxycholesterol + NADP+ -> 7alpha-hydroxycholest-4-en-3-one + H+ + NADPH in the endoplasmic reticulum. Cholest-5-Ene-3Beta, 7Alpha-Diol:NAD+ 3-Oxidoreductase Bile Acid Biosynthesis (EC 1.1.1.181), encoded by HSD3B7. PMID 12679481. Closed in the default model.
- cholesterol + H+ + NADPH + O2 -> 20-hydroxycholesterol + H2O + NADP+ in the endoplasmic reticulum. MAR01781 (EC 1.14.99.38), encoded by CH25H. PMID 9852097.
- 20-hydroxycholesterol + NAD+ -> 7alpha-hydroxycholest-4-en-3-one + H+ + NADH in the endoplasmic reticulum. MAR01783 (EC 1.1.1.145, 5.3.3.1), encoded by HSD3B1 or HSD3B2. PMID 11067870, 11454857, 10599696, 1401999.
- cholesterol + H+ + NADPH + O2 -> 26-hydroxycholesterol + H2O + NADP+ in the mitochondria. MAR01784 (EC 1.14.99.38), encoded by CH25H. PMID 9852097. Closed in the default model.
- 26-hydroxycholesterol + NAD+ <-> H+ + NADH + 7alpha-hydroxycholest-4-en-3-one in the mitochondria. RE2814M (EC 3.5.1.14), no gene assigned.
- NAD+ + 20-hydroxycholesterol <-> H+ + NADH + 7alpha-hydroxycholest-4-en-3-one in the mitochondria. Steroid Delta-Isomerase (EC 5.3.3.1), encoded by HSD3B1 or HSD3B2. PMID 10599696, 11067870, 11454857, 1401999.
- cholesterol + H+ + NADPH + O2 -> 26-hydroxycholesterol + H2O + NADP+ in the endoplasmic reticulum. MAR01785 (EC 1.14.99.38), encoded by CH25H. PMID 9852097. Closed in the default model.
- 26-hydroxycholesterol + NAD+ -> 7alpha-hydroxycholest-4-en-3-one + H+ + NADH in the endoplasmic reticulum. MAR01787, no gene assigned. Closed in the default model.
- 26-hydroxycholesterol + H+ + NADPH + O2 -> H2O + NADP+ + cholest-5-ene-3beta,7alpha,27-triol in the endoplasmic reticulum. Oxysterol 7Alpha-Hydroxylase, encoded by CYP7B1. Closed in the default model.
- cholesterol + H+ + NADPH + O2 -> 26-hydroxycholesterol + H2O + NADP+ in the cytosol. MAR01786 (EC 1.14.99.38), encoded by CH25H. PMID 9852097. Closed in the default model.
- 26-hydroxycholesterol + H+ + NADPH + O2 -> cholest-5-ene-3beta,7alpha,27-triol + H2O + NADP+ in the cytosol. MAR01797 (EC 1.14.13.-), encoded by CYP2E1 or CYP27A1. PMID 11181760, 11067870, 11454857. Closed in the default model.
- 5beta-cholestan-3alpha,7alpha,12alpha-triol + H+ + NADPH + O2 -> 5beta-cholestane-3alpha,7alpha,12alpha,27-tetraol + H2O + NADP+ in the mitochondria. MAR01802 (EC 1.14.13.-), encoded by CYP2E1 or CYP27A1. PMID 9660774, 9660774, 9210654. Closed in the default model.
- 5beta-cholestan-3alpha,7alpha,12alpha-triol + H+ + NADPH + O2 -> 5beta-cholestane-3alpha,7alpha,12alpha,25-tetrol + H2O + NADP+ in the endoplasmic reticulum. MAR01810 (EC 1.14.13.67), encoded by CYP3A4. PMID 11454857, 9931427, 10706592.
- 5beta-cholestane-3alpha,7alpha,12alpha,25-tetrol + H+ + NADPH + O2 -> 5beta-cholestane-3alpha,7alpha,12alpha,24s,25-pentol + H2O + NADP+ in the endoplasmic reticulum. MAR01811 (EC 1.14.13.15), encoded by CYP27A1. PMID 11454857.
- 3alpha,7alpha,12alpha,25-tetrahydroxy-5beta-cholestane-24-one + H+ + NADPH <-> 5beta-cholestane-3alpha,7alpha,12alpha,24s,25-pentol + NADP+ in the endoplasmic reticulum. MAR01813 (EC 1.1.1.-), encoded by HSD17B14 or HSD3B7 or DHRS2 or HTATIP2 or RDH10 or MDH1B or RDH12 or CBR4 or CTBP1 or RDH13 or BDH2 or HSD11B1L or SDR9C7 or SDR16C5 or HSD11B2 or SDR42E2 or SDR42E1 or WWOX or AKR1C1 or ADH5 or AKR1B10 or HSD17B11 or AKR1C4 or HSD17B8 or AKR1B15 or RDH14. PMID 9931427, 10706592.
- cholate + H2O + NADP+ -> 3alpha,12alpha-dihydroxy-5beta-cholanate + H+ + NADPH + O2 in the endoplasmic reticulum. MAR01831 (EC 1.14.13.17), encoded by CYP7A1. PMID 12393855, 11344576. Closed in the default model.
- 3alpha,12alpha-dihydroxy-5beta-cholanate + ATP + CoA -> AMP + deoxycholoyl-CoA + PPi in the endoplasmic reticulum. MAR01833 (EC 6.2.1.7), encoded by SLC27A5 or SLC27A2. PMID 6639941. Closed in the default model.
- 3alpha,12alpha-dihydroxy-5beta-cholanate + UDP-glucuronate -> UDP + Deoxycholic acid-24glucuronide, CDA-24G in the endoplasmic reticulum. UDP-Glucuronosyltransferase (UGT) ER (deoxycholic acid) (EC 2.4.1.17), encoded by UGT2B7 or UGT2A1. PMID 23756265, 21995321. Closed in the default model.
- 3alpha,12alpha-dihydroxy-5beta-cholanate + UDP-glucuronate -> UDP + Deoxycholic acid-3glucuronide, CDA-3G in the endoplasmic reticulum. UDP-Glucuronosyltransferase (UGT) ER (deoxycholic acid) (EC 2.4.1.17), encoded by UGT2B7 or UGT2A1. PMID 23756265, 21995321. Closed in the default model.
- H+ + lithocholate + NADPH + O2 -> 3alpha,12alpha-dihydroxy-5beta-cholanate + H2O + NADP+ in the endoplasmic reticulum. MAR01840 (EC 1.14.13.95), encoded by CYP8B1. PMID 11980911. Closed in the default model.
- AMP + H+ + PPi + taurolithocholate -> ATP + lithocholate + taurine in the peroxisome. MAR01842 (EC 6.2.1.-, 2.3.1.65), encoded by BAAT. PMID 11980911, 11980911. Closed in the default model.
- glycolithocholate + PAPS -> H+ + PAP + sulfoglycolithocholate in the cytosol. MAR01846 (EC 2.8.2.14), encoded by SULT2A1.
- cysteine + O2 -> 3-sulfinoalanine + 2 H+ in the cytosol. MAR03908 (EC 1.13.11.20), encoded by CDO1. PMID 7524679.
- 3-sulfinoalanine + 2 H+ -> CO2 + hypotaurine in the cytosol. MAR03910 (EC 4.1.1.15, 4.1.1.29), encoded by GAD1 or GAD2 or CSAD. PMID 1516767, 6128735, 6956856.
- 2 3-sulfinoalanine + 2 H+ + O2 -> 2 L-cysteate in the cytosol. MAR08063, no gene assigned. Closed in the default model.
- H+ + L-cysteate -> CO2 + taurine in the cytosol. MAR08065 (EC 4.1.1.15, 4.1.1.29), encoded by GAD1 or GAD2 or CSAD.
- cysteamine + O2 -> H+ + hypotaurine in the cytosol. MAR04679 (EC 1.13.11.19), encoded by ADO. PMID 17153586, 17581819, 3657558. Closed in the default model.
- 2 3-sulfinoalanine + 2 H+ + O2 -> 2 L-cysteate in the mitochondria. MAR08064, no gene assigned.
- cholesterol + H+ + NADPH + O2 -> H2O + NADP+ + 24-hydroxycholesterol in the endoplasmic reticulum. Cytochrome P450, Family 46, Subfamily A, Polypeptide 1, encoded by CYP46A1. Closed in the default model.
- H+ + NADPH + O2 + 24-hydroxycholesterol -> H2O + NADP+ + cholest-5-ene-3beta,7alpha,24(S)-triol in the endoplasmic reticulum. Oxysterol 7-Alpha-Hydroxylase (EC 1.14.13.15), encoded by CYP39A1. Closed in the default model.
- 5beta-cholestane-3alpha,7alpha-diol + 2 NADP+ -> 2 H+ + 2 NADPH + 7alpha-hydroxycholest-4-en-3-one in the mitochondria. 3Alpha-Hydroxysteroid 3-Dehydrogenase (Si-Specific) (EC 1.1.1.50), no gene assigned. PMID 11454857. Closed in the default model.
- H+ + NADPH + O2 + Chenodeoxycholate -> 2 H2O + NADP+ + 7-Ketolithocholate in the cytosol. Formation of 7-Ketolithocholate, no gene assigned. PMID 11344576, 6631218.
- H+ + NADPH + 7-Ketolithocholate -> NADP+ + ursodeoxycholate in the cytosol. Formation of Ursodeoxycholate, no gene assigned. PMID 11344576, 6631218.
- ATP + CoA + ursodeoxycholate -> AMP + PPi + Ursodeoxycholyl Coenzyme A in the cytosol. Formation of Ursodeoxycholyl Coa, no gene assigned. PMID 11344576, 6631218.
- PAPS + ursodeoxycholate -> H+ + PAP + Ursodeoxycholic acid 3-sulfate in the cytosol. Ursodeoxycholic acid sulfotransferase (EC 2.8.2.14), encoded by SULT2A1. PMID 16949895, 19131563, 25210150.
- ATP + CoA + ursodeoxycholate -> AMP + PPi + ursodeoxycholoyl-CoA in the cytosol. MAR10128, no gene assigned. Closed in the default model.
- H2O + ursodeoxycholoyl-CoA -> CoA + H+ + ursodeoxycholate in the cytosol. MAR10129, no gene assigned. Closed in the default model.
- H+ + NADPH + O2 + Chenodeoxycholate -> 2 H2O + NADP+ + 3-Dehydrochenodeoxychollyc acid; 7oxo-3alpha-hydroxy-5beta-cholan-24-oic acid in the cytosol. 3-dehydro-chenodehydroxycholic acid formation (EC 1.14.13.97), encoded by CYP3A4. PMID 15708356, 17263554. Closed in the default model.
- cholate + UDP-glucuronate -> UDP + Cholic acid-24glucuronide, CA-24G in the endoplasmic reticulum. UDP-Glucuronosyltransferase (UGT) (cholic acid) (EC 2.4.1.17), encoded by UGT2A1. PMID 10529008, 8244999, 21995321, 23756265. Closed in the default model.
- UDP-glucuronate + Chenodeoxycholate -> UDP + Chenodeoxycholic acid-24glucuronide, CDCA-24G in the cytosol. UDP-Glucuronosyltransferase (UGT) cytosolic (chenodeoxycholic acid) (EC 2.4.1.17), encoded by UGT2A3 or UGT2A1 or UGT1A3. PMID 17058234, 23756265, 25210150. Closed in the default model.
- UDP-glucuronate + Chenodeoxycholate -> UDP + Chenodeoxycholic acid-24glucuronide, CDCA-24G in the endoplasmic reticulum. UDP-Glucuronosyltransferase (UGT) (chenodeoxycholic acid) (EC 2.4.1.17), encoded by UGT2A3 or UGT2A1 or UGT1A3. PMID 17058234, 23756265, 25210150. Closed in the default model.
- UDP-glucuronate + Chenodeoxycholate -> UDP + Chenodeoxycholic acid-3glucuronide, CDCA-3G in the cytosol. UDP-Glucuronosyltransferase (UGT) cytosolic (chenodeoxycholic acid) (EC 2.4.1.17), encoded by UGT2A3 or UGT2B7 or UGT2A1. PMID 17058234, 23756265, 25210150, 16749861, 10529008. Closed in the default model.
- UDP-glucuronate + Chenodeoxycholate -> UDP + Chenodeoxycholic acid-3glucuronide, CDCA-3G in the endoplasmic reticulum. UDP-Glucuronosyltransferase (UGT) ER (chenodeoxycholic acid) (EC 2.4.1.17), encoded by UGT2A3 or UGT2B7 or UGT2A1. PMID 17058234, 23756265, 25210150, 16749861, 10529008. Closed in the default model.
- H+ + NADPH + O2 + Chenodeoxycholate -> H2O + NADP+ + Hyocholic acid; gamma-Muricholate in the cytosol. Chenodeoxycholic acid 6alpha-hydroxylase (EC 1.14.13.97), encoded by CYP3A4. PMID 10216279, 17263554. Closed in the default model.
- UDP-glucuronate + Hyocholic acid; gamma-Muricholate -> UDP + Hyocholic acid-24glucuronide, HCA-24G in the cytosol. UDP-Glucuronosyltransferase (UGT) cytosolic (hyocholic acid) (EC 2.4.1.17), encoded by UGT2A3 or UGT2B7 or UGT2A1. PMID 10529008, 8244999, 21995321, 23756265. Closed in the default model.
- UDP-glucuronate + Hyocholic acid; gamma-Muricholate -> UDP + Hyocholic acid-6glucuronide, HCA-6G in the cytosol. UDP-Glucuronosyltransferase (UGT) cytosolic (hyocholic acid) (EC 2.4.1.17), encoded by UGT2B4 or UGT2B7. PMID 10529008, 8244999, 23756265. Closed in the default model.
- UDP-glucuronate + Hyocholic acid; gamma-Muricholate -> UDP + Hyocholic acid-24glucuronide, HCA-24G in the endoplasmic reticulum. UDP-Glucuronosyltransferase (UGT) (hyocholic acid) (EC 2.4.1.17), encoded by UGT2A3 or UGT2B7 or UGT2A1. PMID 10529008, 8244999, 21995321, 23756265. Closed in the default model.
- UDP-glucuronate + Hyocholic acid; gamma-Muricholate -> UDP + Hyocholic acid-6glucuronide, HCA-6G in the endoplasmic reticulum. UDP-Glucuronosyltransferase (UGT) ER (hyocholic acid) (EC 2.4.1.17), encoded by UGT2B4 or UGT2B7. PMID 10529008, 8244999, 23756265. Closed in the default model.
- UDP-glucuronate + hyodeoxycholate -> H+ + UDP + Hyodeoxycholic acid-24glucuronide, HDCA-24G in the endoplasmic reticulum. UDP-Glucuronosyltransferase (UGT) (hyodeoxycholic acid) (EC 2.4.1.17), encoded by UGT2A3 or UGT2A1 or UGT1A3. PMID 10529008, 8244999, 21995321, 23756265. Closed in the default model.
- UDP-glucuronate + hyodeoxycholate -> H+ + UDP + Hyodeoxycholic acid-6glucuronide, HDCA-6G in the endoplasmic reticulum. UDP-Glucuronosyltransferase (UGT) ER (hyodeoxycholic acid) (EC 2.4.1.17), encoded by UGT2A3 or UGT2B4 or UGT2B7 or UGT2A1. PMID 10529008, 8244999, 23756265. Closed in the default model.
- lithocholate + UDP-glucuronate -> UDP + Lithocholic acid-24glucuronide, CDCA-24G in the endoplasmic reticulum. UDP-Glucuronosyltransferase (UGT) ER (lithocholic acid) (EC 2.4.1.17), encoded by UGT2A3 or UGT2B7 or UGT2A1 or UGT1A3. PMID 17058234, 23756265, 25210150. Closed in the default model.
- lithocholate + UDP-glucuronate -> UDP + Lithocholic acid-3glucuronide, CDCA-3G in the endoplasmic reticulum. UDP-Glucuronosyltransferase (UGT) ER (lithocholic acid) (EC 2.4.1.17), encoded by UGT2A3 or UGT2B7 or UGT2A1. PMID 17058234, 23756265, 25210150, 16749861, 10529008, 21995321. Closed in the default model.
- PAPS + taurodeoxycholate -> H+ + PAP + Taurodeoxycholic acid 3-sulfate in the cytosol. Taurodeoxycholic acid sulfotransferase (EC 2.8.2.14), encoded by SULT2A1. PMID 16949895, 19131563, 25210150. Closed in the default model.
- ATP + CoA + alpha-muricholic acid -> AMP + PPi + alpha-muricholoyl-CoA in the cytosol. MAR10080, no gene assigned. PMID 17404808, 19498215. Closed in the default model.
- H2O + alpha-muricholoyl-CoA -> CoA + H+ + alpha-muricholic acid in the cytosol. MAR10092, no gene assigned. PMID 12810727, 6884990. Closed in the default model.
- ATP + CoA + beta-muricholic acid -> AMP + PPi + beta-muricholoyl-CoA in the cytosol. MAR10094 (EC 6.2.1.7), no gene assigned. PMID 12810727, 6884990. Closed in the default model.
- H2O + beta-muricholoyl-CoA -> CoA + H+ + beta-muricholic acid in the cytosol. MAR10095, no gene assigned. PMID 12810727, 6884990. Closed in the default model.
- ATP + CoA + omega-muricholic acid -> AMP + PPi + omega-muricholoyl-CoA in the cytosol. MAR10097 (EC 6.2.1.7), no gene assigned. PMID 12810727, 6884990. Closed in the default model.
- H2O + omega-muricholoyl-CoA -> CoA + H+ + omega-muricholic acid in the cytosol. MAR10098, no gene assigned. PMID 12810727, 6884990. Closed in the default model.
- ATP + CoA + hyocholic acid -> AMP + PPi + hyocholoyl-CoA in the cytosol. MAR10105 (EC 6.2.1.7), no gene assigned. PMID 12810727, 6884990. Closed in the default model.
- H2O + hyocholoyl-CoA -> CoA + H+ + hyocholic acid in the cytosol. MAR10106, no gene assigned. PMID 12810727, 6884990. Closed in the default model.
- ATP + CoA + dehydrocholic acid -> AMP + PPi + dehydrocholoyl-CoA in the cytosol. MAR10111 (EC 6.2.1.7), no gene assigned. PMID 12810727, 6884990. Closed in the default model.
- H2O + dehydrocholoyl-CoA -> CoA + H+ + dehydrocholic acid in the cytosol. MAR10112, no gene assigned. PMID 12810727, 6884990. Closed in the default model.

Subsystem: Bile acid biosynthesis